# Fatty acid metabolism - Photinus pyralis (common eastern firefly)
KEGG pathway ppyr01212
Organism: Photinus pyralis (common eastern firefly) (Eukaryotes > Animals > Insects > Coleoptera)
The steps and any description are KEGG's general ones. This genome's genes are matched to them by orthology.
Class: Pathway map

Fatty acid biosynthesis, elongation (module M00083, complete in this genome):
1. Acetyl-[acyl-carrier protein] + Malonyl-[acyl-carrier protein] => Acetoacetyl-[acp]. Acetyl-[acyl-carrier protein] + Malonyl-[acyl-carrier protein] <=> Acetoacetyl-[acp] + CO2 + Acyl-carrier protein (R04355, EC 2.3.1.179, 2.3.1.85). Catalysed by fatty acid synthase, animal type: 116160978, 116161073, 116161396, 116161505, 116161688, 116161905, 116161906, 116161916, 116161945, 116161975, 116161982, 116161983, 116162162, 116162361, 116163445, 116171981, 116173285, 116173286, 116174065, 116174198, 116174377, 116174560, 116174561, 116181966, 116181967, 116181975, 116181979; 3-oxoacyl-[acyl-carrier-protein] synthase II: 116177037.
2. Acetoacetyl-[acp] => (3R)-3-Hydroxybutanoyl-[acyl-carrier protein]. (3R)-3-Hydroxybutanoyl-[acyl-carrier protein] + NADP+ <=> Acetoacetyl-[acp] + NADPH + H+ (R04533, EC 2.3.1.85). Catalysed by fatty acid synthase, animal type: 116160978, 116161073, 116161396, 116161505, 116161688, 116161905, 116161906, 116161916, 116161945, 116161975, 116161982, 116161983, 116162162, 116162361, 116163445, 116171981, 116173285, 116173286, 116174065, 116174198, 116174377, 116174560, 116174561, 116181966, 116181967, 116181975, 116181979.
3. (3R)-3-Hydroxybutanoyl-[acyl-carrier protein] => But-2-enoyl-[acyl-carrier protein]. (3R)-3-Hydroxybutanoyl-[acyl-carrier protein] <=> But-2-enoyl-[acyl-carrier protein] + H2O (R04428, EC 2.3.1.85). Catalysed by fatty acid synthase, animal type: 116160978, 116161073, 116161396, 116161505, 116161688, 116161905, 116161906, 116161916, 116161945, 116161975, 116161982, 116161983, 116162162, 116162361, 116163445, 116171981, 116173285, 116173286, 116174065, 116174198, 116174377, 116174560, 116174561, 116181966, 116181967, 116181975, 116181979.
4. But-2-enoyl-[acyl-carrier protein] => Butyryl-[acp]. Butyryl-[acp] + NADP+ <=> But-2-enoyl-[acyl-carrier protein] + NADPH + H+ (R04430, EC 2.3.1.85). Catalysed by fatty acid synthase, animal type: 116160978, 116161073, 116161396, 116161505, 116161688, 116161905, 116161906, 116161916, 116161945, 116161975, 116161982, 116161983, 116162162, 116162361, 116163445, 116171981, 116173285, 116173286, 116174065, 116174198, 116174377, 116174560, 116174561, 116181966, 116181967, 116181975, 116181979.
5. Butyryl-[acp] + Malonyl-[acyl-carrier protein] => 3-Oxohexanoyl-[acp]. Butyryl-[acp] + Malonyl-[acyl-carrier protein] <=> 3-Oxohexanoyl-[acp] + CO2 + Acyl-carrier protein (R04952, EC 2.3.1.179, 2.3.1.85). Catalysed by fatty acid synthase, animal type: 116160978, 116161073, 116161396, 116161505, 116161688, 116161905, 116161906, 116161916, 116161945, 116161975, 116161982, 116161983, 116162162, 116162361, 116163445, 116171981, 116173285, 116173286, 116174065, 116174198, 116174377, 116174560, 116174561, 116181966, 116181967, 116181975, 116181979; 3-oxoacyl-[acyl-carrier-protein] synthase II: 116177037.
6. 3-Oxohexanoyl-[acp] => (3R)-3-Hydroxyhexanoyl-[acyl-carrier protein]. (3R)-3-Hydroxyhexanoyl-[acyl-carrier protein] + NADP+ <=> 3-Oxohexanoyl-[acp] + NADPH + H+ (R04953, EC 2.3.1.85). Catalysed by fatty acid synthase, animal type: 116160978, 116161073, 116161396, 116161505, 116161688, 116161905, 116161906, 116161916, 116161945, 116161975, 116161982, 116161983, 116162162, 116162361, 116163445, 116171981, 116173285, 116173286, 116174065, 116174198, 116174377, 116174560, 116174561, 116181966, 116181967, 116181975, 116181979.
7. (3R)-3-Hydroxyhexanoyl-[acyl-carrier protein] => trans-Hex-2-enoyl-[acp]. (3R)-3-Hydroxyhexanoyl-[acyl-carrier protein] <=> trans-Hex-2-enoyl-[acp] + H2O (R04954, EC 2.3.1.85). Catalysed by fatty acid synthase, animal type: 116160978, 116161073, 116161396, 116161505, 116161688, 116161905, 116161906, 116161916, 116161945, 116161975, 116161982, 116161983, 116162162, 116162361, 116163445, 116171981, 116173285, 116173286, 116174065, 116174198, 116174377, 116174560, 116174561, 116181966, 116181967, 116181975, 116181979.
8. trans-Hex-2-enoyl-[acp] => Hexanoyl-[acp]. Hexanoyl-[acp] + NADP+ <=> trans-Hex-2-enoyl-[acp] + NADPH + H+ (R04956, EC 2.3.1.85). Catalysed by fatty acid synthase, animal type: 116160978, 116161073, 116161396, 116161505, 116161688, 116161905, 116161906, 116161916, 116161945, 116161975, 116161982, 116161983, 116162162, 116162361, 116163445, 116171981, 116173285, 116173286, 116174065, 116174198, 116174377, 116174560, 116174561, 116181966, 116181967, 116181975, 116181979.
9. Hexanoyl-[acp] + Malonyl-[acyl-carrier protein] => 3-Oxooctanoyl-[acp]. Hexanoyl-[acp] + Malonyl-[acyl-carrier protein] <=> 3-Oxooctanoyl-[acp] + CO2 + Acyl-carrier protein (R04957, EC 2.3.1.179, 2.3.1.85). Catalysed by fatty acid synthase, animal type: 116160978, 116161073, 116161396, 116161505, 116161688, 116161905, 116161906, 116161916, 116161945, 116161975, 116161982, 116161983, 116162162, 116162361, 116163445, 116171981, 116173285, 116173286, 116174065, 116174198, 116174377, 116174560, 116174561, 116181966, 116181967, 116181975, 116181979; 3-oxoacyl-[acyl-carrier-protein] synthase II: 116177037.
10. 3-Oxooctanoyl-[acp] => (3R)-3-Hydroxyoctanoyl-[acyl-carrier protein]. (3R)-3-Hydroxyoctanoyl-[acyl-carrier protein] + NADP+ <=> 3-Oxooctanoyl-[acp] + NADPH + H+ (R04536, EC 2.3.1.85). Catalysed by fatty acid synthase, animal type: 116160978, 116161073, 116161396, 116161505, 116161688, 116161905, 116161906, 116161916, 116161945, 116161975, 116161982, 116161983, 116162162, 116162361, 116163445, 116171981, 116173285, 116173286, 116174065, 116174198, 116174377, 116174560, 116174561, 116181966, 116181967, 116181975, 116181979.
11. (3R)-3-Hydroxyoctanoyl-[acyl-carrier protein] => trans-Oct-2-enoyl-[acp]. (3R)-3-Hydroxyoctanoyl-[acyl-carrier protein] <=> trans-Oct-2-enoyl-[acp] + H2O (R04537, EC 2.3.1.85). Catalysed by fatty acid synthase, animal type: 116160978, 116161073, 116161396, 116161505, 116161688, 116161905, 116161906, 116161916, 116161945, 116161975, 116161982, 116161983, 116162162, 116162361, 116163445, 116171981, 116173285, 116173286, 116174065, 116174198, 116174377, 116174560, 116174561, 116181966, 116181967, 116181975, 116181979.
12. trans-Oct-2-enoyl-[acp] => Octanoyl-[acp]. Octanoyl-[acp] + NADP+ <=> trans-Oct-2-enoyl-[acp] + NADPH + H+ (R04959, EC 2.3.1.85). Catalysed by fatty acid synthase, animal type: 116160978, 116161073, 116161396, 116161505, 116161688, 116161905, 116161906, 116161916, 116161945, 116161975, 116161982, 116161983, 116162162, 116162361, 116163445, 116171981, 116173285, 116173286, 116174065, 116174198, 116174377, 116174560, 116174561, 116181966, 116181967, 116181975, 116181979.
13. Octanoyl-[acp] + Malonyl-[acyl-carrier protein] => 3-Oxodecanoyl-[acp]. Octanoyl-[acp] + Malonyl-[acyl-carrier protein] <=> 3-Oxodecanoyl-[acp] + CO2 + Acyl-carrier protein (R04960, EC 2.3.1.179, 2.3.1.85). Catalysed by fatty acid synthase, animal type: 116160978, 116161073, 116161396, 116161505, 116161688, 116161905, 116161906, 116161916, 116161945, 116161975, 116161982, 116161983, 116162162, 116162361, 116163445, 116171981, 116173285, 116173286, 116174065, 116174198, 116174377, 116174560, 116174561, 116181966, 116181967, 116181975, 116181979; 3-oxoacyl-[acyl-carrier-protein] synthase II: 116177037.
14. 3-Oxodecanoyl-[acp] => (3R)-3-Hydroxydecanoyl-[acyl-carrier protein]. (3R)-3-Hydroxydecanoyl-[acyl-carrier protein] + NADP+ <=> 3-Oxodecanoyl-[acp] + NADPH (R04534, EC 2.3.1.85). Catalysed by fatty acid synthase, animal type: 116160978, 116161073, 116161396, 116161505, 116161688, 116161905, 116161906, 116161916, 116161945, 116161975, 116161982, 116161983, 116162162, 116162361, 116163445, 116171981, 116173285, 116173286, 116174065, 116174198, 116174377, 116174560, 116174561, 116181966, 116181967, 116181975, 116181979.
15. (3R)-3-Hydroxydecanoyl-[acyl-carrier protein] => trans-Dec-2-enoyl-[acp]. (3R)-3-Hydroxydecanoyl-[acyl-carrier protein] <=> trans-Dec-2-enoyl-[acp] + H2O (R04535, EC 2.3.1.85). Catalysed by fatty acid synthase, animal type: 116160978, 116161073, 116161396, 116161505, 116161688, 116161905, 116161906, 116161916, 116161945, 116161975, 116161982, 116161983, 116162162, 116162361, 116163445, 116171981, 116173285, 116173286, 116174065, 116174198, 116174377, 116174560, 116174561, 116181966, 116181967, 116181975, 116181979.
16. trans-Dec-2-enoyl-[acp] => Decanoyl-[acp]. Decanoyl-[acp] + NADP+ <=> trans-Dec-2-enoyl-[acp] + NADPH + H+ (R04962, EC 2.3.1.85). Catalysed by fatty acid synthase, animal type: 116160978, 116161073, 116161396, 116161505, 116161688, 116161905, 116161906, 116161916, 116161945, 116161975, 116161982, 116161983, 116162162, 116162361, 116163445, 116171981, 116173285, 116173286, 116174065, 116174198, 116174377, 116174560, 116174561, 116181966, 116181967, 116181975, 116181979.
17. Decanoyl-[acp] + Malonyl-[acyl-carrier protein] => 3-Oxododecanoyl-[acp]. Decanoyl-[acp] + Malonyl-[acyl-carrier protein] <=> 3-Oxododecanoyl-[acp] + CO2 + Acyl-carrier protein (R04963, EC 2.3.1.179, 2.3.1.85). Catalysed by fatty acid synthase, animal type: 116160978, 116161073, 116161396, 116161505, 116161688, 116161905, 116161906, 116161916, 116161945, 116161975, 116161982, 116161983, 116162162, 116162361, 116163445, 116171981, 116173285, 116173286, 116174065, 116174198, 116174377, 116174560, 116174561, 116181966, 116181967, 116181975, 116181979; 3-oxoacyl-[acyl-carrier-protein] synthase II: 116177037.
18. 3-Oxododecanoyl-[acp] => (3R)-3-Hydroxydodecanoyl-[acyl-carrier protein]. (3R)-3-Hydroxydodecanoyl-[acyl-carrier protein] + NADP+ <=> 3-Oxododecanoyl-[acp] + NADPH + H+ (R04964, EC 2.3.1.85). Catalysed by fatty acid synthase, animal type: 116160978, 116161073, 116161396, 116161505, 116161688, 116161905, 116161906, 116161916, 116161945, 116161975, 116161982, 116161983, 116162162, 116162361, 116163445, 116171981, 116173285, 116173286, 116174065, 116174198, 116174377, 116174560, 116174561, 116181966, 116181967, 116181975, 116181979.
19. (3R)-3-Hydroxydodecanoyl-[acyl-carrier protein] => trans-Dodec-2-enoyl-[acp]. (3R)-3-Hydroxydodecanoyl-[acyl-carrier protein] <=> trans-Dodec-2-enoyl-[acp] + H2O (R04965, EC 2.3.1.85). Catalysed by fatty acid synthase, animal type: 116160978, 116161073, 116161396, 116161505, 116161688, 116161905, 116161906, 116161916, 116161945, 116161975, 116161982, 116161983, 116162162, 116162361, 116163445, 116171981, 116173285, 116173286, 116174065, 116174198, 116174377, 116174560, 116174561, 116181966, 116181967, 116181975, 116181979.
20. trans-Dodec-2-enoyl-[acp] => Dodecanoyl-[acyl-carrier protein]. Dodecanoyl-[acyl-carrier protein] + NADP+ <=> trans-Dodec-2-enoyl-[acp] + NADPH + H+ (R04725, EC 2.3.1.85). Catalysed by fatty acid synthase, animal type: 116160978, 116161073, 116161396, 116161505, 116161688, 116161905, 116161906, 116161916, 116161945, 116161975, 116161982, 116161983, 116162162, 116162361, 116163445, 116171981, 116173285, 116173286, 116174065, 116174198, 116174377, 116174560, 116174561, 116181966, 116181967, 116181975, 116181979.
21. Dodecanoyl-[acyl-carrier protein] + Malonyl-[acyl-carrier protein] => 3-Oxotetradecanoyl-[acp]. Dodecanoyl-[acyl-carrier protein] + Malonyl-[acyl-carrier protein] <=> 3-Oxotetradecanoyl-[acp] + CO2 + Acyl-carrier protein (R04726, EC 2.3.1.179, 2.3.1.85). Catalysed by fatty acid synthase, animal type: 116160978, 116161073, 116161396, 116161505, 116161688, 116161905, 116161906, 116161916, 116161945, 116161975, 116161982, 116161983, 116162162, 116162361, 116163445, 116171981, 116173285, 116173286, 116174065, 116174198, 116174377, 116174560, 116174561, 116181966, 116181967, 116181975, 116181979; 3-oxoacyl-[acyl-carrier-protein] synthase II: 116177037.
22. 3-Oxotetradecanoyl-[acp] => (3R)-3-Hydroxytetradecanoyl-[acyl-carrier protein]. (3R)-3-Hydroxytetradecanoyl-[acyl-carrier protein] + NADP+ <=> 3-Oxotetradecanoyl-[acp] + NADPH + H+ (R04566, EC 2.3.1.85). Catalysed by fatty acid synthase, animal type: 116160978, 116161073, 116161396, 116161505, 116161688, 116161905, 116161906, 116161916, 116161945, 116161975, 116161982, 116161983, 116162162, 116162361, 116163445, 116171981, 116173285, 116173286, 116174065, 116174198, 116174377, 116174560, 116174561, 116181966, 116181967, 116181975, 116181979.
23. (3R)-3-Hydroxytetradecanoyl-[acyl-carrier protein] => trans-Tetradec-2-enoyl-[acp]. (3R)-3-Hydroxytetradecanoyl-[acyl-carrier protein] <=> trans-Tetradec-2-enoyl-[acp] + H2O (R04568, EC 2.3.1.85). Catalysed by fatty acid synthase, animal type: 116160978, 116161073, 116161396, 116161505, 116161688, 116161905, 116161906, 116161916, 116161945, 116161975, 116161982, 116161983, 116162162, 116162361, 116163445, 116171981, 116173285, 116173286, 116174065, 116174198, 116174377, 116174560, 116174561, 116181966, 116181967, 116181975, 116181979.
24. trans-Tetradec-2-enoyl-[acp] => Tetradecanoyl-[acp]. Tetradecanoyl-[acp] + NADP+ <=> trans-Tetradec-2-enoyl-[acp] + NADPH + H+ (R04967, EC 2.3.1.85). Catalysed by fatty acid synthase, animal type: 116160978, 116161073, 116161396, 116161505, 116161688, 116161905, 116161906, 116161916, 116161945, 116161975, 116161982, 116161983, 116162162, 116162361, 116163445, 116171981, 116173285, 116173286, 116174065, 116174198, 116174377, 116174560, 116174561, 116181966, 116181967, 116181975, 116181979.
25. Tetradecanoyl-[acp] + Malonyl-[acyl-carrier protein] => 3-Oxohexadecanoyl-[acp]. Tetradecanoyl-[acp] + Malonyl-[acyl-carrier protein] <=> 3-Oxohexadecanoyl-[acp] + CO2 + Acyl-carrier protein (R04968, EC 2.3.1.179, 2.3.1.85). Catalysed by fatty acid synthase, animal type: 116160978, 116161073, 116161396, 116161505, 116161688, 116161905, 116161906, 116161916, 116161945, 116161975, 116161982, 116161983, 116162162, 116162361, 116163445, 116171981, 116173285, 116173286, 116174065, 116174198, 116174377, 116174560, 116174561, 116181966, 116181967, 116181975, 116181979; 3-oxoacyl-[acyl-carrier-protein] synthase II: 116177037.
26. 3-Oxohexadecanoyl-[acp] => (3R)-3-Hydroxypalmitoyl-[acyl-carrier protein]. (3R)-3-Hydroxypalmitoyl-[acyl-carrier protein] + NADP+ <=> 3-Oxohexadecanoyl-[acp] + NADPH + H+ (R04543, EC 2.3.1.85). Catalysed by fatty acid synthase, animal type: 116160978, 116161073, 116161396, 116161505, 116161688, 116161905, 116161906, 116161916, 116161945, 116161975, 116161982, 116161983, 116162162, 116162361, 116163445, 116171981, 116173285, 116173286, 116174065, 116174198, 116174377, 116174560, 116174561, 116181966, 116181967, 116181975, 116181979.
27. (3R)-3-Hydroxypalmitoyl-[acyl-carrier protein] => trans-Hexadec-2-enoyl-[acp]. (3R)-3-Hydroxypalmitoyl-[acyl-carrier protein] <=> trans-Hexadec-2-enoyl-[acp] + H2O (R04544, EC 2.3.1.85). Catalysed by fatty acid synthase, animal type: 116160978, 116161073, 116161396, 116161505, 116161688, 116161905, 116161906, 116161916, 116161945, 116161975, 116161982, 116161983, 116162162, 116162361, 116163445, 116171981, 116173285, 116173286, 116174065, 116174198, 116174377, 116174560, 116174561, 116181966, 116181967, 116181975, 116181979.
28. trans-Hexadec-2-enoyl-[acp] => Hexadecanoyl-[acp]. Hexadecanoyl-[acp] + NADP+ <=> trans-Hexadec-2-enoyl-[acp] + NADPH + H+ (R04970, EC 2.3.1.85). Catalysed by fatty acid synthase, animal type: 116160978, 116161073, 116161396, 116161505, 116161688, 116161905, 116161906, 116161916, 116161945, 116161975, 116161982, 116161983, 116162162, 116162361, 116163445, 116171981, 116173285, 116173286, 116174065, 116174198, 116174377, 116174560, 116174561, 116181966, 116181967, 116181975, 116181979.

beta-Oxidation (module M00087, complete in this genome):
1. Palmitoyl-CoA => trans-Hexadec-2-enoyl-CoA. Palmitoyl-CoA + FAD <=> trans-Hexadec-2-enoyl-CoA + FADH2 (R01279, EC 1.3.3.6, 1.3.8.7, 1.3.8.9). Catalysed by acyl-CoA oxidase: 116160944, ACOX1 (116167160), 116175137, 116175653, 116176420, 116176421, 116177286, 116177339, 116177397, 116177398, 116181850, 116181851, 116181855; acyl-CoA dehydrogenase: Mcad (116181517), 116181518, 116181520; very long chain acyl-CoA dehydrogenase: Acadvl (116160986).
2. trans-Hexadec-2-enoyl-CoA <=> (S)-3-Hydroxyhexadecanoyl-CoA. (S)-3-Hydroxyhexadecanoyl-CoA <=> trans-Hexadec-2-enoyl-CoA + H2O (R04738, EC 4.2.1.17). Catalysed by enoyl-CoA hydratase: Echs1 (116178873); enoyl-CoA hydratase / long-chain 3-hydroxyacyl-CoA dehydrogenase: Mtpalpha (116170876).
3. (S)-3-Hydroxyhexadecanoyl-CoA <=> 3-Oxopalmitoyl-CoA. (S)-3-Hydroxyhexadecanoyl-CoA + NAD+ <=> 3-Oxopalmitoyl-CoA + NADH + H+ (R04737, EC 1.1.1.211, 1.1.1.35). Catalysed by 3-hydroxyacyl-CoA dehydrogenase: 116177691, 116177692; enoyl-CoA hydratase / long-chain 3-hydroxyacyl-CoA dehydrogenase: Mtpalpha.
4. 3-Oxopalmitoyl-CoA <=> Tetradecanoyl-CoA + Acetyl-CoA. Tetradecanoyl-CoA + Acetyl-CoA <=> CoA + 3-Oxopalmitoyl-CoA (R03991, EC 2.3.1.16). Catalysed by acetyl-CoA acyltransferase 2: 116170798, 116170807; acetyl-CoA acyltransferase: Mtpbeta (116168318).
5. Tetradecanoyl-CoA => trans-Tetradec-2-enoyl-CoA. Tetradecanoyl-CoA + FAD <=> trans-Tetradec-2-enoyl-CoA + FADH2 (R03990, EC 1.3.3.6, 1.3.8.7, 1.3.8.9). Catalysed by acyl-CoA oxidase: 116160944, ACOX1, 116175137, 116175653, 116176420, 116176421, 116177286, 116177339, 116177397, 116177398, 116181850, 116181851, 116181855; acyl-CoA dehydrogenase: Mcad, 116181518, 116181520; very long chain acyl-CoA dehydrogenase: Acadvl.
6. trans-Tetradec-2-enoyl-CoA <=> (S)-3-Hydroxytetradecanoyl-CoA. (S)-3-Hydroxytetradecanoyl-CoA <=> trans-Tetradec-2-enoyl-CoA + H2O (R04740, EC 4.2.1.17). Catalysed by enoyl-CoA hydratase: Echs1; enoyl-CoA hydratase / long-chain 3-hydroxyacyl-CoA dehydrogenase: Mtpalpha.
7. (S)-3-Hydroxytetradecanoyl-CoA <=> 3-Oxotetradecanoyl-CoA. (S)-3-Hydroxytetradecanoyl-CoA + NAD+ <=> 3-Oxotetradecanoyl-CoA + NADH (R04739, EC 1.1.1.211, 1.1.1.35). Catalysed by 3-hydroxyacyl-CoA dehydrogenase: 116177691, 116177692; enoyl-CoA hydratase / long-chain 3-hydroxyacyl-CoA dehydrogenase: Mtpalpha.
8. 3-Oxotetradecanoyl-CoA <=> Lauroyl-CoA + Acetyl-CoA. Lauroyl-CoA + Acetyl-CoA <=> CoA + 3-Oxotetradecanoyl-CoA (R03858, EC 2.3.1.16). Catalysed by acetyl-CoA acyltransferase 2: 116170798, 116170807; acetyl-CoA acyltransferase: Mtpbeta.
9. Lauroyl-CoA => 2-trans-Dodecenoyl-CoA. Lauroyl-CoA + FAD <=> 2-trans-Dodecenoyl-CoA + FADH2 (R03857, EC 1.3.3.6, 1.3.8.7). Catalysed by acyl-CoA oxidase: 116160944, ACOX1, 116175137, 116175653, 116176420, 116176421, 116177286, 116177339, 116177397, 116177398, 116181850, 116181851, 116181855; acyl-CoA dehydrogenase: Mcad, 116181518, 116181520.
10. 2-trans-Dodecenoyl-CoA <=> (S)-3-Hydroxydodecanoyl-CoA. (S)-3-Hydroxydodecanoyl-CoA <=> 2-trans-Dodecenoyl-CoA + H2O (R04170, EC 4.2.1.17). Catalysed by enoyl-CoA hydratase: Echs1; enoyl-CoA hydratase / long-chain 3-hydroxyacyl-CoA dehydrogenase: Mtpalpha.
11. (S)-3-Hydroxydodecanoyl-CoA <=> 3-Oxododecanoyl-CoA. (S)-3-Hydroxydodecanoyl-CoA + NAD+ <=> 3-Oxododecanoyl-CoA + NADH + H+ (R04741, EC 1.1.1.211, 1.1.1.35). Catalysed by 3-hydroxyacyl-CoA dehydrogenase: 116177691, 116177692; enoyl-CoA hydratase / long-chain 3-hydroxyacyl-CoA dehydrogenase: Mtpalpha.
12. 3-Oxododecanoyl-CoA <=> Decanoyl-CoA + Acetyl-CoA. Decanoyl-CoA + Acetyl-CoA <=> CoA + 3-Oxododecanoyl-CoA (R04742, EC 2.3.1.16). Catalysed by acetyl-CoA acyltransferase 2: 116170798, 116170807; acetyl-CoA acyltransferase: Mtpbeta.
13. Decanoyl-CoA => trans-Dec-2-enoyl-CoA. Decanoyl-CoA + FAD <=> trans-Dec-2-enoyl-CoA + FADH2 (R04754, EC 1.3.3.6, 1.3.8.7). Catalysed by acyl-CoA oxidase: 116160944, ACOX1, 116175137, 116175653, 116176420, 116176421, 116177286, 116177339, 116177397, 116177398, 116181850, 116181851, 116181855; acyl-CoA dehydrogenase: Mcad, 116181518, 116181520.
14. trans-Dec-2-enoyl-CoA <=> (S)-Hydroxydecanoyl-CoA. (S)-Hydroxydecanoyl-CoA <=> trans-Dec-2-enoyl-CoA + H2O (R04744, EC 4.2.1.17). Catalysed by enoyl-CoA hydratase: Echs1; enoyl-CoA hydratase / long-chain 3-hydroxyacyl-CoA dehydrogenase: Mtpalpha.
15. (S)-Hydroxydecanoyl-CoA <=> 3-Oxodecanoyl-CoA. (S)-Hydroxydecanoyl-CoA + NAD+ <=> 3-Oxodecanoyl-CoA + NADH + H+ (R04743, EC 1.1.1.211, 1.1.1.35). Catalysed by 3-hydroxyacyl-CoA dehydrogenase: 116177691, 116177692; enoyl-CoA hydratase / long-chain 3-hydroxyacyl-CoA dehydrogenase: Mtpalpha.
16. 3-Oxodecanoyl-CoA <=> Octanoyl-CoA + Acetyl-CoA. Octanoyl-CoA + Acetyl-CoA <=> CoA + 3-Oxodecanoyl-CoA (R03778, EC 2.3.1.16). Catalysed by acetyl-CoA acyltransferase 2: 116170798, 116170807; acetyl-CoA acyltransferase: Mtpbeta.
17. Octanoyl-CoA => trans-Oct-2-enoyl-CoA. Octanoyl-CoA + FAD <=> trans-Oct-2-enoyl-CoA + FADH2 (R03777, EC 1.3.3.6, 1.3.8.7). Catalysed by acyl-CoA oxidase: 116160944, ACOX1, 116175137, 116175653, 116176420, 116176421, 116177286, 116177339, 116177397, 116177398, 116181850, 116181851, 116181855; acyl-CoA dehydrogenase: Mcad, 116181518, 116181520.
18. trans-Oct-2-enoyl-CoA <=> (S)-3-Hydroxyoctanoyl-CoA. (S)-3-Hydroxyoctanoyl-CoA <=> trans-Oct-2-enoyl-CoA + H2O (R04746, EC 4.2.1.17). Catalysed by enoyl-CoA hydratase: Echs1; enoyl-CoA hydratase / long-chain 3-hydroxyacyl-CoA dehydrogenase: Mtpalpha.
19. (S)-3-Hydroxyoctanoyl-CoA <=> 3-Oxooctanoyl-CoA. (S)-3-Hydroxyoctanoyl-CoA + NAD+ <=> 3-Oxooctanoyl-CoA + NADH + H+ (R04745, EC 1.1.1.211, 1.1.1.35). Catalysed by 3-hydroxyacyl-CoA dehydrogenase: 116177691, 116177692; enoyl-CoA hydratase / long-chain 3-hydroxyacyl-CoA dehydrogenase: Mtpalpha.
20. 3-Oxooctanoyl-CoA <=> Hexanoyl-CoA + Acetyl-CoA. Hexanoyl-CoA + Acetyl-CoA <=> CoA + 3-Oxooctanoyl-CoA (R04747, EC 2.3.1.16). Catalysed by acetyl-CoA acyltransferase 2: 116170798, 116170807; acetyl-CoA acyltransferase: Mtpbeta.
21. Hexanoyl-CoA => trans-Hex-2-enoyl-CoA. Hexanoyl-CoA + FAD <=> trans-Hex-2-enoyl-CoA + FADH2 (R04751, EC 1.3.3.6, 1.3.8.1, 1.3.8.5, 1.3.8.7). Catalysed by acyl-CoA oxidase: 116160944, ACOX1, 116175137, 116175653, 116176420, 116176421, 116177286, 116177339, 116177397, 116177398, 116181850, 116181851, 116181855; butyryl-CoA dehydrogenase: Arc42 (116176777), 116178758; acyl-CoA dehydrogenase: Mcad, 116181518, 116181520; short-chain 2-methylacyl-CoA dehydrogenase: 116163432, 116163438.
22. trans-Hex-2-enoyl-CoA <=> (S)-Hydroxyhexanoyl-CoA. (S)-Hydroxyhexanoyl-CoA <=> trans-Hex-2-enoyl-CoA + H2O (R04749, EC 4.2.1.17). Catalysed by enoyl-CoA hydratase: Echs1; enoyl-CoA hydratase / long-chain 3-hydroxyacyl-CoA dehydrogenase: Mtpalpha.
23. (S)-Hydroxyhexanoyl-CoA <=> 3-Oxohexanoyl-CoA. (S)-Hydroxyhexanoyl-CoA + NAD+ <=> 3-Oxohexanoyl-CoA + NADH + H+ (R04748, EC 1.1.1.211, 1.1.1.35). Catalysed by 3-hydroxyacyl-CoA dehydrogenase: 116177691, 116177692; enoyl-CoA hydratase / long-chain 3-hydroxyacyl-CoA dehydrogenase: Mtpalpha.
24. 3-Oxohexanoyl-CoA <=> Butanoyl-CoA + Acetyl-CoA. Acetyl-CoA + Butanoyl-CoA <=> CoA + 3-Oxohexanoyl-CoA (R01177, EC 2.3.1.16, 2.3.1.9). Catalysed by acetyl-CoA C-acetyltransferase: Acat2 (116159031), Acat1 (116162757); acetyl-CoA acyltransferase 2: 116170798, 116170807; acetyl-CoA acyltransferase: Mtpbeta.
25. Butanoyl-CoA <=> Crotonoyl-CoA. Butanoyl-CoA + FAD <=> FADH2 + Crotonoyl-CoA (R01175, EC 1.3.3.6, 1.3.8.1, 1.3.8.7). Catalysed by acyl-CoA oxidase: 116160944, ACOX1, 116175137, 116175653, 116176420, 116176421, 116177286, 116177339, 116177397, 116177398, 116181850, 116181851, 116181855; butyryl-CoA dehydrogenase: Arc42, 116178758; acyl-CoA dehydrogenase: Mcad, 116181518, 116181520; short-chain 2-methylacyl-CoA dehydrogenase: 116163432, 116163438.
26. Crotonoyl-CoA <=> (S)-3-Hydroxybutanoyl-CoA. (S)-3-Hydroxybutanoyl-CoA <=> Crotonoyl-CoA + H2O (R03026, EC 4.2.1.17). Catalysed by enoyl-CoA hydratase: Echs1; enoyl-CoA hydratase / long-chain 3-hydroxyacyl-CoA dehydrogenase: Mtpalpha.
27. (S)-3-Hydroxybutanoyl-CoA <=> Acetoacetyl-CoA. (S)-3-Hydroxybutanoyl-CoA + NAD+ <=> Acetoacetyl-CoA + NADH + H+ (R01975, EC 1.1.1.35). Catalysed by 3-hydroxyacyl-CoA dehydrogenase: 116177691, 116177692.
28. Acetoacetyl-CoA <=> Acetyl-CoA. 2 Acetyl-CoA <=> CoA + Acetoacetyl-CoA (R00238, EC 2.3.1.16, 2.3.1.9). Catalysed by acetyl-CoA C-acetyltransferase: Acat2, Acat1; acetyl-CoA acyltransferase 2: 116170798, 116170807; acetyl-CoA acyltransferase: Mtpbeta.

Fatty acid biosynthesis, initiation (module M00082, complete in this genome):
1. Acetyl-CoA => Malonyl-CoA. ATP + Acetyl-CoA + HCO3- <=> ADP + Orthophosphate + Malonyl-CoA (R00742, EC 6.4.1.2). Catalysed by acetyl-CoA carboxylase / biotin carboxylase 1: 116161624.
2. Malonyl-CoA => Malonyl-[acyl-carrier protein]. Malonyl-CoA + Acyl-carrier protein <=> CoA + Malonyl-[acyl-carrier protein] (R01626, EC 2.3.1.39, 2.3.1.85). Catalysed by [acyl-carrier-protein] S-malonyltransferase: beg (116173803); fatty acid synthase, animal type: 116160978, 116161073, 116161396, 116161505, 116161688, 116161905, 116161906, 116161916, 116161945, 116161975, 116161982, 116161983, 116162162, 116162361, 116163445, 116171981, 116173285, 116173286, 116174065, 116174198, 116174377, 116174560, 116174561, 116181966, 116181967, 116181975, 116181979.
3. From the substrate of step 1: Acetyl-CoA => Acetyl-[acyl-carrier protein]. Acetyl-CoA + Acyl-carrier protein <=> CoA + Acetyl-[acyl-carrier protein] (R01624, EC 2.3.1.85). Catalysed by fatty acid synthase, animal type: 116160978, 116161073, 116161396, 116161505, 116161688, 116161905, 116161906, 116161916, 116161945, 116161975, 116161982, 116161983, 116162162, 116162361, 116163445, 116171981, 116173285, 116173286, 116174065, 116174198, 116174377, 116174560, 116174561, 116181966, 116181967, 116181975, 116181979.
4. Acetyl-[acyl-carrier protein] + Malonyl-[acyl-carrier protein] => Acetoacetyl-[acp]. Reaction R04355 (116160978, 116161073, 116161396, 116161505, 116161688, 116161905, 116161906, 116161916, 116161945, 116161975, 116161982, 116161983, 116162162, 116162361, 116163445, 116171981, 116173285, 116173286, 116174065, 116174198, 116174377, 116174560, 116174561, 116181966, 116181967, 116181975, 116181979, 116177037), as in step 1 of module M00083.

beta-Oxidation, peroxisome, VLCFA (module M00861, partly present):
1. (6Z,9Z,12Z,15Z,18Z,21Z)-Tetracosahexaenoyl-CoA => (2E,6Z,9Z,12Z,15Z,18Z,21Z)-Tetracosaheptaenoyl-CoA. (6Z,9Z,12Z,15Z,18Z,21Z)-Tetracosahexaenoyl-CoA + Oxygen <=> (2E,6Z,9Z,12Z,15Z,18Z,21Z)-Tetracosaheptaenoyl-CoA + Hydrogen peroxide (R07934, EC 1.3.3.6). Catalysed by acyl-CoA oxidase: 116160944, ACOX1, 116175137, 116175653, 116176420, 116176421, 116177286, 116177339, 116177397, 116177398, 116181850, 116181851, 116181855.
2. (2E,6Z,9Z,12Z,15Z,18Z,21Z)-Tetracosaheptaenoyl-CoA => (3R,6Z,9Z,12Z,15Z,18Z,21Z)-3-Hydroxytetracosahexaenoyl-CoA. Reaction R07935. No gene is listed for this step.
3. (3R,6Z,9Z,12Z,15Z,18Z,21Z)-3-Hydroxytetracosahexaenoyl-CoA => (6Z,9Z,12Z,15Z,18Z,21Z)-3-Oxotetracosahexaenoyl-CoA. Reaction R07936. No gene is listed for this step.
4. (6Z,9Z,12Z,15Z,18Z,21Z)-3-Oxotetracosahexaenoyl-CoA => (4Z,7Z,10Z,13Z,16Z,19Z)-Docosahexaenoyl-CoA. (4Z,7Z,10Z,13Z,16Z,19Z)-Docosahexaenoyl-CoA + Acetyl-CoA <=> CoA + (6Z,9Z,12Z,15Z,18Z,21Z)-3-Oxotetracosahexaenoyl-CoA (R07937, EC 2.3.1.176). Catalysed by sterol carrier protein 2: 116165520.
5. New starting compound: (6Z,9Z,12Z,15Z,18Z)-Tetracosapentaenoyl-CoA => (2E,6Z,9Z,12Z,15Z,18Z)-Tetracosahexaenoyl-CoA. (6Z,9Z,12Z,15Z,18Z)-Tetracosapentaenoyl-CoA + Oxygen <=> (2E,6Z,9Z,12Z,15Z,18Z)-Tetracosahexaenoyl-CoA + Hydrogen peroxide (R07950, EC 1.3.3.6). Catalysed by acyl-CoA oxidase: 116160944, ACOX1, 116175137, 116175653, 116176420, 116176421, 116177286, 116177339, 116177397, 116177398, 116181850, 116181851, 116181855.
6. (2E,6Z,9Z,12Z,15Z,18Z)-Tetracosahexaenoyl-CoA => (3R,6Z,9Z,12Z,15Z,18Z)-3-Hydroxytetracosapentaenoyl-CoA. Reaction R07951. No gene is listed for this step.
7. (3R,6Z,9Z,12Z,15Z,18Z)-3-Hydroxytetracosapentaenoyl-CoA => (6Z,9Z,12Z,15Z,18Z)-3-Oxotetracosapentaenoyl-CoA. Reaction R07952. No gene is listed for this step.
8. (6Z,9Z,12Z,15Z,18Z)-3-Oxotetracosapentaenoyl-CoA => (4Z,7Z,10Z,13Z,16Z)-Docosapentaenoyl-CoA. (4Z,7Z,10Z,13Z,16Z)-Docosapentaenoyl-CoA + Acetyl-CoA <=> CoA + (6Z,9Z,12Z,15Z,18Z)-3-Oxotetracosapentaenoyl-CoA (R07953, EC 2.3.1.176). Catalysed by sterol carrier protein 2: 116165520.

Further reactions:
Hexadecanoic acid => Palmitoyl-CoA. ATP + Hexadecanoic acid + CoA <=> AMP + Palmitoyl-CoA + Diphosphate (R01280, EC 6.2.1.3). Catalysed by long-chain-fatty-acid---CoA ligase: Acsl (116172827), 116178031.
Hexadecanoyl-[acp] => Hexadecanoic acid. Hexadecanoyl-[acp] + H2O <=> Acyl-carrier protein + Hexadecanoic acid (R01706, EC 2.3.1.85). Catalysed by fatty acid synthase, animal type: 116160978, 116161073, 116161396, 116161505, 116161688, 116161905, 116161906, 116161916, 116161945, 116161975, 116161982, 116161983, 116162162, 116162361, 116163445, 116171981, 116173285, 116173286, 116174065, 116174198, 116174377, 116174560, 116174561, 116181966, 116181967, 116181975, 116181979.
Hexadecanoyl-[acp] => 3-Oxostearoyl-[acp]. Hexadecanoyl-[acp] + Malonyl-[acyl-carrier protein] <=> 3-Oxostearoyl-[acp] + Acyl-carrier protein + CO2 (R07762, EC 2.3.1.179, 2.3.1.199). Catalysed by 3-oxoacyl-[acyl-carrier-protein] synthase II: 116177037; elongation of very long chain fatty acids protein 6: Baldspot (116172327).
Palmitoyl-CoA => Hexadecanoic acid. Palmitoyl-CoA + H2O <=> CoA + Hexadecanoic acid (R01274, EC 3.1.2.22). Catalysed by palmitoyl-protein thioesterase: 116160423, 116166004, 116170514, 116174570, 116175042, 116179027, 116181720.
Palmitoyl-CoA => 3-Oxostearoyl-CoA. Malonyl-CoA + Palmitoyl-CoA <=> 3-Oxostearoyl-CoA + CoA + CO2 (R07758, EC 2.3.1.199). Catalysed by elongation of very long chain fatty acids protein 6: Baldspot.
3-Oxostearoyl-CoA => 3-Hydroxyoctadecanoyl-CoA. 3-Oxostearoyl-CoA + NADPH + H+ <=> 3-Hydroxyoctadecanoyl-CoA + NADP+ (R07759, EC 1.1.1.330). Catalysed by 17beta-estradiol 17-dehydrogenase / very-long-chain 3-oxoacyl-CoA reductase: spidey (116165914).
3-Hydroxyoctadecanoyl-CoA => (2E)-Octadecenoyl-CoA. 3-Hydroxyoctadecanoyl-CoA <=> (2E)-Octadecenoyl-CoA + H2O (R07760, EC 4.2.1.134). Catalysed by very-long-chain (3R)-3-hydroxyacyl-CoA dehydratase: Hacd2 (116162971), Hacd1 (116170379).
(2E)-Octadecenoyl-CoA => Stearoyl-CoA. (2E)-Octadecenoyl-CoA + NADPH + H+ <=> Stearoyl-CoA + NADP+ (R07761, EC 1.3.1.93). Catalysed by very-long-chain enoyl-CoA reductase: Sc2 (116166007).
Links Stearoyl-CoA and Oleoyl-CoA. Stearoyl-CoA + 2 Ferrocytochrome b5 + Oxygen + 2 H+ <=> Oleoyl-CoA + 2 Ferricytochrome b5 + 2 H2O (R02222, EC 1.14.19.1). Catalysed by stearoyl-CoA desaturase (Delta-9 desaturase): 116162710, 116162946, 116162947, 116163371, 116164189, 116164487, 116164504, 116164505, 116164834, 116164835, 116164836, 116164837, 116164841, 116165160, 116174363.
L-Palmitoylcarnitine => Palmitoyl-CoA. Palmitoyl-CoA + L-Carnitine <=> CoA + L-Palmitoylcarnitine (R01923, EC 2.3.1.21). Catalysed by carnitine O-palmitoyltransferase 1, liver isoform: whd (116173357); carnitine O-palmitoyltransferase 2: CPT2 (116166771).
Malonate => Malonyl-CoA. ATP + Malonate + CoA <=> AMP + Diphosphate + Malonyl-CoA (R12300, EC 6.2.1.76, 6.2.1.-). Catalysed by malonyl-CoA/methylmalonyl-CoA synthetase: 116169511, 116171268.

Other genes on the map:
116169709: elongation of very long chain fatty acids protein 1-like [K10247; EC 2.3.1.199]
116165080: elongation of very long chain fatty acids protein 4-like [K10249; EC 2.3.1.199]
116176377: elongation of very long chain fatty acids protein 4-like [K10249; EC 2.3.1.199]
116160044: elongation of very long chain fatty acids protein-like [K10250; EC 2.3.1.199]
116175686: elongation of very long chain fatty acids protein AAEL008004-like isoform X1 [K10250; EC 2.3.1.199]
116176376: elongation of very long chain fatty acids protein AAEL008004-like [K10250; EC 2.3.1.199]
116176735: elongation of very long chain fatty acids protein AAEL008004-like [K10250; EC 2.3.1.199]
116163285: estradiol 17-beta-dehydrogenase 8-like isoform X1 [K13370; EC 1.1.1.62, 1.1.1.239]

Modules complete in this genome:
beta-Oxidation, acyl-CoA synthesis (M00086)
Fatty acid elongation in endoplasmic reticulum (M00415)
Fatty acid biosynthesis, initiation (M00082)
Fatty acid biosynthesis, elongation (M00083)
Fatty acid elongation in mitochondria (M00085)
beta-Oxidation (M00087)
